Pathway: Biosynthesis of cofactors - Cellulomonas sp. H30R-01
KEGG pathway celh01240
Organism: Cellulomonas sp. H30R-01 (Prokaryotes > Bacteria > Actinomycetota > Cellulomonas)
Genes are placed on KEGG's reference pathway by orthology. The organism may not use every step.
Class: Pathway map

Pyrimidine ribonucleotide biosynthesis, UMP => UDP/UTP,CDP/CTP (module M00052, complete in this genome)
1) UMP <=> UDP. ATP + UMP <=> ADP + UDP (R00158, EC 2.7.4.22). Catalysed by uridylate kinase: GXP71_04360.
2) UDP <=> UTP. ATP + UDP <=> ADP + UTP (R00156, EC 2.7.4.6). Catalysed by nucleoside-diphosphate kinase: ndk (GXP71_04240).
3) UTP => CTP. ATP + UTP + Ammonia <=> ADP + Orthophosphate + CTP (R00571, EC 6.3.4.2). Catalysed by CTP synthase: GXP71_05215. Alternatively: ATP + UTP + L-Glutamine + H2O <=> ADP + Orthophosphate + CTP + L-Glutamate (R00573, EC 6.3.4.2). Catalysed by CTP synthase: GXP71_05215.
4) CTP <=> CDP. ATP + CDP <=> ADP + CTP (R00570, EC 2.7.4.6). Catalysed by nucleoside-diphosphate kinase: ndk.

Coenzyme A biosynthesis, pantothenate => CoA (module M00120, complete in this genome)
1) Pantothenate => D-4'-Phosphopantothenate. ATP + Pantothenate <=> ADP + D-4'-Phosphopantothenate (R03018, EC 2.7.1.33). Catalysed by type I pantothenate kinase: GXP71_11140.
2) D-4'-Phosphopantothenate => (R)-4'-Phosphopantothenoyl-L-cysteine. CTP + D-4'-Phosphopantothenate + L-Cysteine <=> CMP + Diphosphate + (R)-4'-Phosphopantothenoyl-L-cysteine (R04231, EC 6.3.2.5). Catalysed by phosphopantothenoylcysteine decarboxylase / phosphopantothenate---cysteine ligase: coaBC (GXP71_06755).
3) (R)-4'-Phosphopantothenoyl-L-cysteine => Pantetheine 4'-phosphate. (R)-4'-Phosphopantothenoyl-L-cysteine <=> Pantetheine 4'-phosphate + CO2 (R03269, EC 4.1.1.36). Catalysed by phosphopantothenoylcysteine decarboxylase / phosphopantothenate---cysteine ligase: coaBC.
4) Pantetheine 4'-phosphate => Dephospho-CoA. ATP + Pantetheine 4'-phosphate <=> Diphosphate + Dephospho-CoA (R03035, EC 2.7.7.3). Catalysed by pantetheine-phosphate adenylyltransferase: coaD (GXP71_09380).
5) Dephospho-CoA => CoA. ATP + Dephospho-CoA <=> ADP + CoA (R00130, EC 2.7.1.24). Catalysed by dephospho-CoA kinase: GXP71_06145.

Adenine ribonucleotide biosynthesis, IMP => ADP,ATP (module M00049, complete in this genome)
1) IMP => N6-(1,2-Dicarboxyethyl)-AMP. GTP + IMP + L-Aspartate <=> GDP + Orthophosphate + N6-(1,2-Dicarboxyethyl)-AMP (R01135, EC 6.3.4.4). Catalysed by adenylosuccinate synthase: GXP71_13430.
2) N6-(1,2-Dicarboxyethyl)-AMP => AMP. N6-(1,2-Dicarboxyethyl)-AMP <=> Fumarate + AMP (R01083, EC 4.3.2.2). Catalysed by adenylosuccinate lyase: purB (GXP71_17595).
3) AMP => ADP. ATP + AMP <=> 2 ADP (R00127, EC 2.7.4.3). Catalysed by adenylate kinase: GXP71_11255.
4) ADP => ATP. ATP + NDP <=> ADP + Nucleoside triphosphate (R00331, EC 2.7.4.6). Catalysed by nucleoside-diphosphate kinase: ndk.

Lipoic acid biosynthesis, plants and bacteria, octanoyl-ACP => dihydrolipoyl-E2/H (module M00881, complete in this genome)
1) Octanoyl-[acp] => [Lipoyl-carrier protein E2]-N6-octanoyl-L-lysine. Octanoyl-[acp] + Lipoyl-carrier protein E2 <=> [Lipoyl-carrier protein E2]-N6-octanoyl-L-lysine + Acyl-carrier protein (R12427, EC 2.3.1.181). Catalysed by lipoyl(octanoyl) transferase: lipB (GXP71_07955).
2) [Lipoyl-carrier protein E2]-N6-octanoyl-L-lysine => Enzyme N6-(dihydrolipoyl)lysine. [Lipoyl-carrier protein E2]-N6-octanoyl-L-lysine + [Fe-S] cluster scaffold protein carrying a [4Fe-4S]2+ cluster + 2 S-Adenosyl-L-methionine + 2 Reduced [2Fe-2S] ferredoxin + 8 H+ <=> Enzyme N6-(dihydrolipoyl)lysine + [Fe-S] cluster scaffold protein + 2 Hydrogen sulfide + 4 Fe2+ + 2 L-Methionine + 2 5'-Deoxyadenosine + 2 Oxidized [2Fe-2S] ferredoxin (R12423, EC 2.8.1.8). Catalysed by lipoyl synthase: lipA (GXP71_07965).
3) From the substrate of step 1: Octanoyl-[acp] => [Glycine cleavage system H]-N6-octanoyl-L-lysine. Octanoyl-[acp] + Glycine cleavage system H <=> [Glycine cleavage system H]-N6-octanoyl-L-lysine + Acyl-carrier protein (R12428, EC 2.3.1.181). Catalysed by lipoyl(octanoyl) transferase: lipB.
4) [Glycine cleavage system H]-N6-octanoyl-L-lysine => Dihydrolipoylprotein. [Glycine cleavage system H]-N6-octanoyl-L-lysine + [Fe-S] cluster scaffold protein carrying a [4Fe-4S]2+ cluster + 2 S-Adenosyl-L-methionine + 2 Reduced [2Fe-2S] ferredoxin + 8 H+ <=> Dihydrolipoylprotein + [Fe-S] cluster scaffold protein + 2 Hydrogen sulfide + 4 Fe2+ + 2 L-Methionine + 2 5'-Deoxyadenosine + 2 Oxidized [2Fe-2S] ferredoxin (R12424, EC 2.8.1.8). Catalysed by lipoyl synthase: lipA.

Heme biosynthesis, plants and bacteria, glutamate => heme (module M00121, partly present)
1) L-Glutamate => L-Glutamyl-tRNA(Glu). tRNA(Glu) + L-Glutamate + ATP <=> L-Glutamyl-tRNA(Glu) + Diphosphate + AMP (R05578, EC 6.1.1.17). Catalysed by glutamyl-tRNA synthetase: GXP71_02595.
2) L-Glutamyl-tRNA(Glu) => (S)-4-Amino-5-oxopentanoate. Reaction R04109. No gene is listed for this step.
3) (S)-4-Amino-5-oxopentanoate => 5-Aminolevulinate. 5-Aminolevulinate <=> (S)-4-Amino-5-oxopentanoate (R02272, EC 5.4.3.8). Catalysed by glutamate-1-semialdehyde 2,1-aminomutase: hemL (GXP71_17555).
4) 5-Aminolevulinate => Porphobilinogen. 2 5-Aminolevulinate <=> Porphobilinogen + 2 H2O (R00036, EC 4.2.1.24). Catalysed by porphobilinogen synthase: hemB (GXP71_17560).
5) Porphobilinogen => Hydroxymethylbilane. 4 Porphobilinogen + H2O <=> Hydroxymethylbilane + 4 Ammonia (R00084, EC 2.5.1.61). Catalysed by hydroxymethylbilane synthase: hemC (GXP71_17570).
6) Hydroxymethylbilane => Uroporphyrinogen III. Hydroxymethylbilane <=> Uroporphyrinogen III + H2O (R03165, EC 4.2.1.75). Catalysed by uroporphyrinogen-III synthase: GXP71_09995, GXP71_17565.
7) Uroporphyrinogen III => Coproporphyrinogen III. Uroporphyrinogen III <=> Coproporphyrinogen III + 4 CO2 (R03197, EC 4.1.1.37). Catalysed by uroporphyrinogen decarboxylase: hemE (GXP71_17580).
8) Coproporphyrinogen III => Protoporphyrinogen IX. Reaction R03220 or R06895. No gene is listed for this step.
9) Protoporphyrinogen IX => Protoporphyrin. Protoporphyrinogen IX + 3 Oxygen <=> Protoporphyrin + 3 Hydrogen peroxide (R03222, EC 1.3.3.4). Catalysed by protoporphyrinogen/coproporphyrinogen III oxidase: GXP71_17575. Alternatively: Protoporphyrinogen IX + 3 Quinone <=> Protoporphyrin + 3 Hydroquinone (R09489, EC 1.3.5.3). Catalysed by menaquinone-dependent protoporphyrinogen oxidase: GXP71_07960, GXP71_09960.
10) Protoporphyrin => Heme. Protoporphyrin + Fe2+ <=> Heme + 2 H+ (R00310, EC 4.98.1.1). Catalysed by protoporphyrin/coproporphyrin ferrochelatase: GXP71_09925.

Riboflavin biosynthesis, plants and bacteria, GTP => riboflavin/FMN/FAD (module M00125, partly present)
1) GTP => 2,5-Diamino-6-(5-phospho-D-ribosylamino)pyrimidin-4(3H)-one. GTP + 4 H2O <=> Formate + 2,5-Diamino-6-(5-phospho-D-ribosylamino)pyrimidin-4(3H)-one + 2 Orthophosphate (R00425, EC 3.5.4.25). Catalysed by 3,4-dihydroxy 2-butanone 4-phosphate synthase / GTP cyclohydrolase II: ribB (GXP71_06710).
2) 2,5-Diamino-6-(5-phospho-D-ribosylamino)pyrimidin-4(3H)-one => 5-Amino-6-(5'-phosphoribosylamino)uracil. 2,5-Diamino-6-(5-phospho-D-ribosylamino)pyrimidin-4(3H)-one + H2O <=> 5-Amino-6-(5'-phosphoribosylamino)uracil + Ammonia (R03459, EC 3.5.4.26). Catalysed by diaminohydroxyphosphoribosylaminopyrimidine deaminase / 5-amino-6-(5-phosphoribosylamino)uracil reductase: ribD (GXP71_06720).
3) 5-Amino-6-(5'-phosphoribosylamino)uracil => 5-Amino-6-(5'-phospho-D-ribitylamino)uracil. 5-Amino-6-(5'-phospho-D-ribitylamino)uracil + NADP+ <=> 5-Amino-6-(5'-phosphoribosylamino)uracil + NADPH + H+ (R03458, EC 1.1.1.193). Catalysed by diaminohydroxyphosphoribosylaminopyrimidine deaminase / 5-amino-6-(5-phosphoribosylamino)uracil reductase: ribD.
4) 5-Amino-6-(5'-phospho-D-ribitylamino)uracil => 5-Amino-6-(1-D-ribitylamino)uracil. Reaction R07280. No gene is listed for this step.
5) New starting compound: D-Ribulose 5-phosphate => L-3,4-Dihydroxybutan-2-one 4-phosphate. D-Ribulose 5-phosphate <=> L-3,4-Dihydroxybutan-2-one 4-phosphate + Formate (R07281, EC 4.1.99.12). Catalysed by 3,4-dihydroxy 2-butanone 4-phosphate synthase / GTP cyclohydrolase II: ribB.
6) 5-Amino-6-(1-D-ribitylamino)uracil + L-3,4-Dihydroxybutan-2-one 4-phosphate => 6,7-Dimethyl-8-(D-ribityl)lumazine. 5-Amino-6-(1-D-ribitylamino)uracil + L-3,4-Dihydroxybutan-2-one 4-phosphate <=> 6,7-Dimethyl-8-(D-ribityl)lumazine + 2 H2O + Orthophosphate (R04457, EC 2.5.1.78). Catalysed by 6,7-dimethyl-8-ribityllumazine synthase: GXP71_06705.
7) 6,7-Dimethyl-8-(D-ribityl)lumazine => Riboflavin. 2 6,7-Dimethyl-8-(D-ribityl)lumazine <=> Riboflavin + 5-Amino-6-(1-D-ribitylamino)uracil (R00066, EC 2.5.1.9). Catalysed by riboflavin synthase: GXP71_06715.
8) Riboflavin => FMN. ATP + Riboflavin <=> ADP + FMN (R00549, EC 2.7.1.26). Catalysed by riboflavin kinase / FMN adenylyltransferase: GXP71_04470.
9) FMN => FAD. ATP + FMN <=> Diphosphate + FAD (R00161, EC 2.7.7.2). Catalysed by riboflavin kinase / FMN adenylyltransferase: GXP71_04470.

Heme biosynthesis, bacteria, glutamyl-tRNA => coproporphyrin III => heme (module M00926, partly present)
1) L-Glutamyl-tRNA(Glu) => (S)-4-Amino-5-oxopentanoate. Reaction R04109. No gene is listed for this step.
2) (S)-4-Amino-5-oxopentanoate => 5-Aminolevulinate. Reaction R02272 (hemL), as in step 3 of module M00121.
3) 5-Aminolevulinate => Porphobilinogen. Reaction R00036 (hemB), as in step 4 of module M00121.
4) Porphobilinogen => Hydroxymethylbilane. Reaction R00084 (hemC), as in step 5 of module M00121.
5) Hydroxymethylbilane => Uroporphyrinogen III. Reaction R03165 (GXP71_09995, GXP71_17565), as in step 6 of module M00121.
6) Uroporphyrinogen III => Coproporphyrinogen III. Reaction R03197 (hemE), as in step 7 of module M00121.
7) Coproporphyrinogen III => Coproporphyrin III. Coproporphyrinogen III + 3 Oxygen <=> Coproporphyrin III + 3 Hydrogen peroxide (R04178, EC 1.3.3.15). Catalysed by protoporphyrinogen/coproporphyrinogen III oxidase: GXP71_17575.
8) Coproporphyrin III => Fe-coproporphyrin III. Fe-coproporphyrin III + 2 H+ <=> Coproporphyrin III + Fe2+ (R11329, EC 4.99.1.9). Catalysed by protoporphyrin/coproporphyrin ferrochelatase: GXP71_09925.
9) Fe-coproporphyrin III => Heme. Fe-coproporphyrin III + 2 Hydrogen peroxide <=> Heme + 2 CO2 + 4 H2O (R11522, EC 1.3.98.5). Catalysed by hydrogen peroxide-dependent heme synthase: GXP71_09920.

Tetrahydrofolate biosynthesis, GTP => THF (module M00126, partly present)
1) GTP => Formamidopyrimidine nucleoside triphosphate. GTP + H2O <=> Formamidopyrimidine nucleoside triphosphate (R00428, EC 3.5.4.16). Catalysed by GTP cyclohydrolase IA: folE (GXP71_19225).
2) Formamidopyrimidine nucleoside triphosphate => 2,5-Diaminopyrimidine nucleoside triphosphate. Formamidopyrimidine nucleoside triphosphate + H2O <=> 2,5-Diaminopyrimidine nucleoside triphosphate + Formate (R05046, EC 3.5.4.16). Catalysed by GTP cyclohydrolase IA: folE.
3) 2,5-Diaminopyrimidine nucleoside triphosphate <=> 2,5-Diamino-6-(5'-triphosphoryl-3',4'-trihydroxy-2'-oxopentyl)-amino-4-oxopyrimidine (R05048, EC 3.5.4.16). Catalysed by GTP cyclohydrolase IA: folE.
4) 2,5-Diamino-6-(5'-triphosphoryl-3',4'-trihydroxy-2'-oxopentyl)-amino-4-oxopyrimidine => 7,8-Dihydroneopterin 3'-triphosphate. 7,8-Dihydroneopterin 3'-triphosphate + H2O <=> 2,5-Diamino-6-(5'-triphosphoryl-3',4'-trihydroxy-2'-oxopentyl)-amino-4-oxopyrimidine (R04639, EC 3.5.4.16). Catalysed by GTP cyclohydrolase IA: folE.
5) 7,8-Dihydroneopterin 3'-triphosphate => Dihydroneopterin phosphate. Reaction R04638. No gene is listed for this step.
6) Dihydroneopterin phosphate => 7,8-Dihydroneopterin. Reaction R04621. No gene is listed for this step.
- Alternative to steps 5-6: 7,8-Dihydroneopterin 3'-triphosphate => 7,8-Dihydroneopterin. 7,8-Dihydroneopterin 3'-triphosphate + 3 H2O <=> 7,8-Dihydroneopterin + 3 Orthophosphate (R04620, EC 3.1.3.1). Catalysed by alkaline phosphatase: GXP71_03190.
7) 7,8-Dihydroneopterin => 6-(Hydroxymethyl)-7,8-dihydropterin. 7,8-Dihydroneopterin <=> Glycolaldehyde + 6-(Hydroxymethyl)-7,8-dihydropterin (R03504, EC 4.1.2.25). Catalysed by dihydroneopterin aldolase / 2-amino-4-hydroxy-6-hydroxymethyldihydropteridine diphosphokinase: folK (GXP71_19235).
8) 6-(Hydroxymethyl)-7,8-dihydropterin => 6-Hydroxymethyl-7,8-dihydropterin diphosphate. ATP + 6-(Hydroxymethyl)-7,8-dihydropterin <=> AMP + 6-Hydroxymethyl-7,8-dihydropterin diphosphate (R03503, EC 2.7.6.3). Catalysed by dihydroneopterin aldolase / 2-amino-4-hydroxy-6-hydroxymethyldihydropteridine diphosphokinase: folK.
9) From the product of step 7: 6-(Hydroxymethyl)-7,8-dihydropterin => Dihydropteroate. 6-(Hydroxymethyl)-7,8-dihydropterin + 4-Aminobenzoate <=> Dihydropteroate + H2O (R03066, EC 2.5.1.15). Catalysed by dihydropteroate synthase: folP (GXP71_19230).
10) From the product of step 8: 6-Hydroxymethyl-7,8-dihydropterin diphosphate => Dihydropteroate. 6-Hydroxymethyl-7,8-dihydropterin diphosphate + 4-Aminobenzoate <=> Diphosphate + Dihydropteroate (R03067, EC 2.5.1.15). Catalysed by dihydropteroate synthase: folP.
11) Dihydropteroate => Dihydrofolate. ATP + Dihydropteroate + L-Glutamate <=> ADP + Orthophosphate + Dihydrofolate (R02237, EC 6.3.2.12, 6.3.2.17). Catalysed by dihydrofolate synthase / folylpolyglutamate synthase: GXP71_04205.
12) Dihydrofolate <=> Tetrahydrofolate. Tetrahydrofolate + NAD+ <=> Dihydrofolate + NADH + H+ (R00936, EC 1.5.1.3). Catalysed by dihydrofolate reductase: GXP71_04525. Alternatively: Tetrahydrofolate + NADP+ <=> Dihydrofolate + NADPH + H+ (R00939, EC 1.5.1.3). Catalysed by dihydrofolate reductase: GXP71_04525.

Menaquinone biosynthesis, chorismate (+ polyprenyl-PP) => menaquinol (module M00116, partly present)
1) Chorismate <=> Isochorismate (R01717, EC 5.4.4.2). Catalysed by menaquinone-specific isochorismate synthase: GXP71_11695.
2) Isochorismate => 2-Succinyl-5-enolpyruvyl-6-hydroxy-3-cyclohexene-1-carboxylate. Isochorismate + 2-Oxoglutarate <=> 2-Succinyl-5-enolpyruvyl-6-hydroxy-3-cyclohexene-1-carboxylate + CO2 (R08165, EC 2.2.1.9). Catalysed by 2-succinyl-5-enolpyruvyl-6-hydroxy-3-cyclohexene-1-carboxylate synthase: menD (GXP71_11705).
3) 2-Succinyl-5-enolpyruvyl-6-hydroxy-3-cyclohexene-1-carboxylate => (1R,6R)-6-Hydroxy-2-succinylcyclohexa-2,4-diene-1-carboxylate. Reaction R08166. No gene is listed for this step.
4) (1R,6R)-6-Hydroxy-2-succinylcyclohexa-2,4-diene-1-carboxylate => 2-Succinylbenzoate. 2-Succinylbenzoate + H2O <=> (1R,6R)-6-Hydroxy-2-succinylcyclohexa-2,4-diene-1-carboxylate (R04031, EC 4.2.1.113). Catalysed by o-succinylbenzoate synthase: GXP71_11710.
5) 2-Succinylbenzoate => 2-Succinylbenzoyl-CoA. ATP + 2-Succinylbenzoate + CoA <=> AMP + Diphosphate + 2-Succinylbenzoyl-CoA (R04030, EC 6.2.1.26). Catalysed by o-succinylbenzoate---CoA ligase: GXP71_11740.
6) 2-Succinylbenzoyl-CoA => 1,4-Dihydroxy-2-naphthoyl-CoA. 2-Succinylbenzoyl-CoA <=> 1,4-Dihydroxy-2-naphthoyl-CoA + H2O (R07263, EC 4.1.3.36). Catalysed by naphthoate synthase: GXP71_11725.
7) 1,4-Dihydroxy-2-naphthoyl-CoA => 1,4-Dihydroxy-2-naphthoate. Reaction R07262. No gene is listed for this step.
8) 1,4-Dihydroxy-2-naphthoate + all-trans-Polyprenyl diphosphate => Demethylmenaquinol. all-trans-Polyprenyl diphosphate + 1,4-Dihydroxy-2-naphthoate <=> Demethylmenaquinol + Diphosphate + CO2 (R10757, EC 2.5.1.74). Catalysed by 1,4-dihydroxy-2-naphthoate polyprenyltransferase: GXP71_11745.
9) Demethylmenaquinol => Menaquinol. Demethylmenaquinol + S-Adenosyl-L-methionine <=> Menaquinol + S-Adenosyl-L-homocysteine (R09736, EC 2.1.1.163). Catalysed by demethylmenaquinone methyltransferase / 2-methoxy-6-polyprenyl-1,4-benzoquinol methylase: GXP71_11690.

Siroheme biosynthesis, glutamyl-tRNA => siroheme (module M00846, partly present)
1) L-Glutamyl-tRNA(Glu) => (S)-4-Amino-5-oxopentanoate. Reaction R04109. No gene is listed for this step.
2) (S)-4-Amino-5-oxopentanoate => 5-Aminolevulinate. Reaction R02272 (hemL), as in step 3 of module M00121.
3) 5-Aminolevulinate => Porphobilinogen. Reaction R00036 (hemB), as in step 4 of module M00121.
4) Porphobilinogen => Hydroxymethylbilane. Reaction R00084 (hemC), as in step 5 of module M00121.
5) Hydroxymethylbilane => Uroporphyrinogen III. Reaction R03165 (GXP71_09995, GXP71_17565), as in step 6 of module M00121.
6) Uroporphyrinogen III => Precorrin 2. 2 S-Adenosyl-L-methionine + Uroporphyrinogen III <=> 2 S-Adenosyl-L-homocysteine + Precorrin 2 (R03194, EC 2.1.1.107). Catalysed by uroporphyrin-III C-methyltransferase / precorrin-2 dehydrogenase / sirohydrochlorin ferrochelatase: cobA (GXP71_07415), cobA (GXP71_10000).
7) Precorrin 2 => Sirohydrochlorin. Precorrin 2 + NAD+ <=> Sirohydrochlorin + NADH + H+ (R03947, EC 1.3.1.76). Catalysed by uroporphyrin-III C-methyltransferase / precorrin-2 dehydrogenase / sirohydrochlorin ferrochelatase: cobA.
8) Sirohydrochlorin => Siroheme. Siroheme + 2 H+ <=> Fe2+ + Sirohydrochlorin (R02864, EC 4.99.1.4). Catalysed by uroporphyrin-III C-methyltransferase / precorrin-2 dehydrogenase / sirohydrochlorin ferrochelatase: cobA.

De novo pyrimidine biosynthesis, glutamine (+ PRPP) => UMP (module M00051, partly present)
1) L-Glutamine => Carbamoyl phosphate. 2 ATP + L-Glutamine + HCO3- + H2O <=> 2 ADP + Orthophosphate + L-Glutamate + Carbamoyl phosphate (R00575, EC 6.3.5.5). Catalysed by carbamoyl-phosphate synthase large subunit: carB (GXP71_06780), GXP71_12380; carbamoyl-phosphate synthase small subunit: carA (GXP71_06785).
2) Carbamoyl phosphate => N-Carbamoyl-L-aspartate. Carbamoyl phosphate + L-Aspartate <=> Orthophosphate + N-Carbamoyl-L-aspartate (R01397, EC 2.1.3.2). Catalysed by aspartate carbamoyltransferase catalytic subunit: GXP71_06800.
3) N-Carbamoyl-L-aspartate => (S)-Dihydroorotate. (S)-Dihydroorotate + H2O <=> N-Carbamoyl-L-aspartate (R01993, EC 3.5.2.3). Catalysed by dihydroorotase: GXP71_06795.
4) (S)-Dihydroorotate => Orotate. (S)-Dihydroorotate + Quinone <=> Orotate + Hydroquinone (R01868, EC 1.3.5.2). Catalysed by dihydroorotate dehydrogenase: GXP71_07895.
5) Orotate + 5-Phospho-alpha-D-ribose 1-diphosphate => Orotidine 5'-phosphate. Orotidine 5'-phosphate + Diphosphate <=> Orotate + 5-Phospho-alpha-D-ribose 1-diphosphate (R01870, EC 2.4.2.10). Catalysed by orotate phosphoribosyltransferase: GXP71_13525.
6) Orotidine 5'-phosphate => UMP. Orotidine 5'-phosphate <=> UMP + CO2 (R00965, EC 4.1.1.23). Catalysed by orotidine-5'-phosphate decarboxylase: pyrF (GXP71_06775).

NAD biosynthesis, aspartate => quinolinate => NAD (module M00115, partly present)
1) L-Aspartate => Iminoaspartate. Reaction R00481 or R07410 or R07407. No gene is listed for this step.
2) Iminoaspartate => Quinolinate. Quinolinate + 2 H2O + Orthophosphate <=> Iminoaspartate + Glycerone phosphate (R04292, EC 2.5.1.72). Catalysed by quinolinate synthase: nadA (GXP71_07845).
3) Quinolinate => Nicotinate D-ribonucleotide. Nicotinate D-ribonucleotide + Diphosphate + CO2 <=> Quinolinate + 5-Phospho-alpha-D-ribose 1-diphosphate (R03348, EC 2.4.2.19). Catalysed by nicotinate-nucleotide pyrophosphorylase (carboxylating): nadC (GXP71_19280).
4) Nicotinate D-ribonucleotide => Deamino-NAD+. ATP + Nicotinate D-ribonucleotide <=> Diphosphate + Deamino-NAD+ (R03005, EC 2.7.7.18). Catalysed by nicotinate-nucleotide adenylyltransferase: GXP71_09185.
5) Deamino-NAD+ => NAD+. ATP + Deamino-NAD+ + L-Glutamine + H2O <=> AMP + Diphosphate + NAD+ + L-Glutamate (R00257, EC 6.3.5.1). Catalysed by NAD+ synthase (glutamine-hydrolysing): GXP71_08075, GXP71_12620.

Pantothenate biosynthesis, valine/L-aspartate => pantothenate (module M00119, partly present)
1) L-Valine <=> 3-Methyl-2-oxobutanoic acid. L-Valine + 2-Oxoglutarate <=> 3-Methyl-2-oxobutanoic acid + L-Glutamate (R01214, EC 2.6.1.42). Catalysed by branched-chain amino acid aminotransferase: GXP71_02435, GXP71_07150.
2) 3-Methyl-2-oxobutanoic acid => 2-Dehydropantoate. 5,10-Methylenetetrahydrofolate + 3-Methyl-2-oxobutanoic acid + H2O <=> Tetrahydrofolate + 2-Dehydropantoate (R01226, EC 2.1.2.11). Catalysed by 3-methyl-2-oxobutanoate hydroxymethyltransferase: panB (GXP71_08080).
3) 2-Dehydropantoate => (R)-Pantoate. Reaction R02472. No gene is listed for this step.
4) New starting compound: L-Aspartate => beta-Alanine. L-Aspartate <=> beta-Alanine + CO2 (R00489, EC 4.1.1.11). Catalysed by aspartate 1-decarboxylase: GXP71_19265.
5) (R)-Pantoate + beta-Alanine => Pantothenate. ATP + (R)-Pantoate + beta-Alanine <=> AMP + Diphosphate + Pantothenate (R02473, EC 6.3.2.1). Catalysed by pantoate--beta-alanine ligase: GXP71_19260.

F420 biosynthesis, archaea (module M00378, partly present)
1) 5-Amino-6-(1-D-ribitylamino)uracil => 5-Amino-5-(4-hydroxybenzyl)-6-(D-ribitylimino)-5,6-dihydrouracil. Reaction R12161. No gene is listed for this step.
2) 5-Amino-5-(4-hydroxybenzyl)-6-(D-ribitylimino)-5,6-dihydrouracil => 7,8-Didemethyl-8-hydroxy-5-deazariboflavin. Reaction R12162. No gene is listed for this step.
3) New starting compound: (2S)-2-Phospholactate => (2S)-Lactyl-2-diphospho-5'-guanosine. (2S)-2-Phospholactate + GTP <=> (2S)-Lactyl-2-diphospho-5'-guanosine + Diphosphate (R09397, EC 2.7.7.68). Catalysed by 2-phospho-L-lactate/phosphoenolpyruvate guanylyltransferase: cofC (GXP71_04065).
4) (2S)-Lactyl-2-diphospho-5'-guanosine + 7,8-Didemethyl-8-hydroxy-5-deazariboflavin => Coenzyme F420-0. 7,8-Didemethyl-8-hydroxy-5-deazariboflavin + (2S)-Lactyl-2-diphospho-5'-guanosine <=> Coenzyme F420-0 + GMP (R09398, EC 2.7.8.28). Catalysed by LPPG:FO 2-phospho-L-lactate transferase: GXP71_04070.
5) Coenzyme F420-0 => Coenzyme F420-1. Coenzyme F420-0 + GTP + L-Glutamate <=> Coenzyme F420-1 + GDP + Orthophosphate (R09399, EC 6.3.2.31). Catalysed by coenzyme F420-0:L-glutamate ligase / coenzyme F420-1:gamma-L-glutamate ligase: GXP71_04025.
6) Coenzyme F420-1 => Coenzyme F420. Coenzyme F420-1 + GTP + L-Glutamate <=> Coenzyme F420 + GDP + Orthophosphate (R09400, EC 6.3.2.34). Catalysed by coenzyme F420-0:L-glutamate ligase / coenzyme F420-1:gamma-L-glutamate ligase: GXP71_04025.

Molybdenum cofactor biosynthesis, GTP => molybdenum cofactor (module M00880, partly present)
1) GTP => (8S)-3',8-Cyclo-7,8-dihydroguanosine 5'-triphosphate. GTP + S-Adenosyl-L-methionine + Reduced acceptor <=> (8S)-3',8-Cyclo-7,8-dihydroguanosine 5'-triphosphate + 5'-Deoxyadenosine + L-Methionine + Acceptor (R09394, EC 4.1.99.22). Catalysed by GTP 3',8-cyclase: moaA (GXP71_15885).
2) (8S)-3',8-Cyclo-7,8-dihydroguanosine 5'-triphosphate => Precursor Z. (8S)-3',8-Cyclo-7,8-dihydroguanosine 5'-triphosphate + H2O <=> Precursor Z + Diphosphate (R11372, EC 4.6.1.17). Catalysed by cyclic pyranopterin monophosphate synthase: moaC (GXP71_15930).
3) Precursor Z => Molybdopterin. Precursor Z + 2 Thiocarboxy-[sulfur-carrier protein] <=> Molybdopterin + 2 Sulfur-carrier protein (R09395, EC 2.8.1.12). Catalysed by molybdopterin synthase catalytic subunit: GXP71_15880.
4) Molybdopterin => Adenylated molybdopterin. Reaction R09726. No gene is listed for this step.
5) Adenylated molybdopterin => Molybdoenzyme molybdenum cofactor. Adenylated molybdopterin + Molybdate <=> Molybdoenzyme molybdenum cofactor + AMP + H2O (R09735, EC 2.10.1.1). Catalysed by molybdopterin molybdotransferase: GXP71_00370, GXP71_15935.

C1-unit interconversion, prokaryotes (module M00140, partly present)
1) Tetrahydrofolate => 5,10-Methylenetetrahydrofolate. 5,10-Methylenetetrahydrofolate + Glycine + H2O <=> Tetrahydrofolate + L-Serine (R00945, EC 2.1.2.1). Catalysed by glycine hydroxymethyltransferase: GXP71_10655.
2) 5,10-Methylenetetrahydrofolate <=> 5,10-Methenyltetrahydrofolate. 5,10-Methylenetetrahydrofolate + NADP+ <=> 5,10-Methenyltetrahydrofolate + NADPH (R01220, EC 1.5.1.5). Catalysed by methylenetetrahydrofolate dehydrogenase (NADP+) / methenyltetrahydrofolate cyclohydrolase: GXP71_10650.
3) 5,10-Methenyltetrahydrofolate <=> 10-Formyltetrahydrofolate. 5,10-Methenyltetrahydrofolate + H2O <=> 10-Formyltetrahydrofolate + H+ (R01655, EC 3.5.4.9). Catalysed by methylenetetrahydrofolate dehydrogenase (NADP+) / methenyltetrahydrofolate cyclohydrolase: GXP71_10650.
4) 10-Formyltetrahydrofolate => Tetrahydrofolate. Reaction R00943. No gene is listed for this step.

Thiamine biosynthesis, archaea, AIR (+ NAD+) => TMP/TPP (module M00896, partly present)
1) Glycine + NAD+ => ADP-5-ethyl-4-methylthiazole-2-carboxylate. Reaction R12026. No gene is listed for this step.
2) ADP-5-ethyl-4-methylthiazole-2-carboxylate => 2-(2-Carboxy-4-methylthiazol-5-yl)ethyl phosphate. Reaction R10711. No gene is listed for this step.
3) New starting compound: Aminoimidazole ribotide => 4-Amino-2-methyl-5-(phosphooxymethyl)pyrimidine. Reaction R03472. No gene is listed for this step.
4) 4-Amino-2-methyl-5-(phosphooxymethyl)pyrimidine => 4-Amino-5-hydroxymethyl-2-methylpyrimidine diphosphate. ATP + 4-Amino-2-methyl-5-(phosphooxymethyl)pyrimidine <=> ADP + 4-Amino-5-hydroxymethyl-2-methylpyrimidine diphosphate (R04509, EC 2.7.4.7). Catalysed by hydroxymethylpyrimidine/phosphomethylpyrimidine kinase: thiD (GXP71_05075).
5) 4-Amino-5-hydroxymethyl-2-methylpyrimidine diphosphate + 2-(2-Carboxy-4-methylthiazol-5-yl)ethyl phosphate => Thiamin monophosphate. 4-Amino-5-hydroxymethyl-2-methylpyrimidine diphosphate + 2-(2-Carboxy-4-methylthiazol-5-yl)ethyl phosphate <=> Thiamin monophosphate + Diphosphate + CO2 (R10712, EC 2.5.1.3). Catalysed by thiamine-phosphate pyrophosphorylase: thiE (GXP71_05070).
6) Thiamin monophosphate => Thiamin diphosphate. ATP + Thiamin monophosphate <=> ADP + Thiamin diphosphate (R00617, EC 2.7.4.16). Catalysed by thiamine-monophosphate kinase: GXP71_09420.

Further reactions
- Malonyl-[acp] methyl ester => 3-Ketoglutaryl-[acp] methyl ester. Malonyl-[acp] methyl ester + Malonyl-[acyl-carrier protein] <=> 3-Ketoglutaryl-[acp] methyl ester + CO2 + Acyl-carrier protein (R10115, EC 2.3.1.179). Catalysed by 3-oxoacyl-[acyl-carrier-protein] synthase II: GXP71_08255.
- 3-Ketoglutaryl-[acp] methyl ester => 3-Hydroxyglutaryl-[acp] methyl ester. 3-Ketoglutaryl-[acp] methyl ester + NADPH + H+ <=> 3-Hydroxyglutaryl-[acp] methyl ester + NADP+ (R10116, EC 1.1.1.100). Catalysed by 3-oxoacyl-[acyl-carrier protein] reductase: GXP71_01295, GXP71_02820, GXP71_13185, GXP71_14905.
- Glutaryl-[acp] methyl ester => 3-Ketopimeloyl-[acp] methyl ester. Glutaryl-[acp] methyl ester + Malonyl-[acyl-carrier protein] <=> 3-Ketopimeloyl-[acp] methyl ester + CO2 + Acyl-carrier protein (R10119, EC 2.3.1.179). Catalysed by 3-oxoacyl-[acyl-carrier-protein] synthase II: GXP71_08255.
- 3-Ketopimeloyl-[acp] methyl ester => 3-Hydroxypimeloyl-[acp] methyl ester. 3-Ketopimeloyl-[acp] methyl ester + NADPH + H+ <=> 3-Hydroxypimeloyl-[acp] methyl ester + NADP+ (R10120, EC 1.1.1.100). Catalysed by 3-oxoacyl-[acyl-carrier protein] reductase: GXP71_01295, GXP71_02820, GXP71_13185, GXP71_14905.
- 2-Methoxy-6-all-trans-polyprenyl-1,4-benzoquinol => 5-Methoxy-2-methyl-3-(all-trans-polyprenyl)benzene-1,4-diol. S-Adenosyl-L-methionine + 2-Methoxy-6-all-trans-polyprenyl-1,4-benzoquinol <=> S-Adenosyl-L-homocysteine + 5-Methoxy-2-methyl-3-(all-trans-polyprenyl)benzene-1,4-diol (R09737, EC 2.1.1.201). Catalysed by demethylmenaquinone methyltransferase / 2-methoxy-6-polyprenyl-1,4-benzoquinol methylase: GXP71_11690.
- N1-(5-Phospho-alpha-D-ribosyl)-5,6-dimethylbenzimidazole => alpha-Ribazole. N1-(5-Phospho-alpha-D-ribosyl)-5,6-dimethylbenzimidazole + H2O <=> alpha-Ribazole + Orthophosphate (R04594, EC 3.1.3.73). Catalysed by ribonuclease H / adenosylcobalamin/alpha-ribazole phosphatase: GXP71_08185.
- D-Fructose 6-phosphate => D-Mannose 6-phosphate. D-Mannose 6-phosphate <=> D-Fructose 6-phosphate (R00772, EC 5.3.1.8). Catalysed by mannose-6-phosphate isomerase: manA (GXP71_09815).
- D-Glucose 1-phosphate => UDP-glucose. UTP + D-Glucose 1-phosphate <=> Diphosphate + UDP-glucose (R00289, EC 2.7.7.9). Catalysed by UTP--glucose-1-phosphate uridylyltransferase: GXP71_00365.
- UDP-glucose => UDP-glucuronate. UDP-glucose + H2O + 2 NAD+ <=> UDP-glucuronate + 2 NADH + 2 H+ (R00286, EC 1.1.1.22). Catalysed by UDPglucose 6-dehydrogenase: GXP71_12865, GXP71_15325.
- beta-D-Glucuronoside => D-Glucuronate. H2O + beta-D-Glucuronoside <=> D-Glucuronate + Alcohol (R01478, EC 3.2.1.31). Catalysed by beta-glucuronidase: uidA (GXP71_08980).
- 2-Oxo-3-hydroxy-4-phosphobutanoate <=> O-Phospho-4-hydroxy-L-threonine. O-Phospho-4-hydroxy-L-threonine + 2-Oxoglutarate <=> 2-Oxo-3-hydroxy-4-phosphobutanoate + L-Glutamate (R05085, EC 2.6.1.52). Catalysed by phosphoserine aminotransferase: GXP71_12835.
- Thiamin monophosphate => Thiamine. Thiamin monophosphate + H2O <=> Thiamine + Orthophosphate (R02135, EC 3.1.3.1). Catalysed by alkaline phosphatase: GXP71_03190.
- (2R)-O-Phospho-3-sulfolactate => (2R)-3-Sulfolactate. (2R)-O-Phospho-3-sulfolactate + H2O <=> (2R)-3-Sulfolactate + Orthophosphate (R05789, EC 3.1.3.71). Catalysed by 2-phosphosulfolactate phosphatase: GXP71_07805.
- D-Ribose 5-phosphate + D-Glyceraldehyde 3-phosphate + L-Glutamine => Pyridoxal phosphate. D-Ribose 5-phosphate + D-Glyceraldehyde 3-phosphate + L-Glutamine <=> Pyridoxal phosphate + L-Glutamate + 3 H2O + Orthophosphate (R10089, EC 4.3.3.6). Catalysed by pyridoxal 5'-phosphate synthase pdxS subunit: pdxS (GXP71_07105); pyridoxal 5'-phosphate synthase pdxT subunit: pdxT (GXP71_07090).
- Chorismate => 4-Amino-4-deoxychorismate. Chorismate + L-Glutamine <=> 4-Amino-4-deoxychorismate + L-Glutamate (R01716, EC 2.6.1.85). Catalysed by para-aminobenzoate synthetase component II: GXP71_16375; para-aminobenzoate synthetase component I: GXP71_07155.
- Phylloquinone => Phylloquinol. Phylloquinone + NADH + H+ <=> Phylloquinol + NAD+ (R03816, EC 1.6.5.2). Catalysed by NAD(P)H dehydrogenase (quinone): GXP71_15630.
- Heme => Heme O. Heme + H2O + trans,trans-Farnesyl diphosphate <=> Heme O + Diphosphate (R07411, EC 2.5.1.141). Catalysed by heme o synthase: GXP71_06265.
- Heme O => Heme A. Heme O + H2O + 2 Acceptor <=> Heme A + 2 Reduced acceptor (R07412, EC 1.17.99.9). Catalysed by heme a synthase: GXP71_05250.
- GTP => 7,8-Dihydroneopterin 3'-triphosphate. GTP + H2O <=> 7,8-Dihydroneopterin 3'-triphosphate + Formate (R00424, EC 3.5.4.16). Catalysed by GTP cyclohydrolase IA: folE.
- 4-Methyl-5-(2-phosphooxyethyl)thiazole + 4-Amino-5-hydroxymethyl-2-methylpyrimidine diphosphate => Thiamin monophosphate. 4-Amino-5-hydroxymethyl-2-methylpyrimidine diphosphate + 4-Methyl-5-(2-phosphooxyethyl)thiazole <=> Diphosphate + Thiamin monophosphate (R03223, EC 2.5.1.3). Catalysed by thiamine-phosphate pyrophosphorylase: thiE.
- Menaquinone => Menaquinol. Menaquinone + H+ + NADH <=> Menaquinol + NAD+ (R02964, EC 1.6.5.2). Catalysed by NAD(P)H dehydrogenase (quinone): GXP71_15630.
- NAD+ => NADP+. ATP + NAD+ <=> ADP + NADP+ (R00104, EC 2.7.1.23). Catalysed by NAD+ kinase: GXP71_05185.
- Dihydrofolate <=> Folate. Dihydrofolate + NAD+ <=> Folate + NADH + H+ (R02235, EC 1.5.1.3). Catalysed by dihydrofolate reductase: GXP71_04525.
- Folate => Tetrahydrofolate. Tetrahydrofolate + 2 NAD+ <=> Folate + 2 NADH + 2 H+ (R00937, EC 1.5.1.3). Catalysed by dihydrofolate reductase: GXP71_04525.
- Tetrahydrofolate <=> THF-L-glutamate. ATP + Tetrahydrofolate + L-Glutamate <=> ADP + Orthophosphate + THF-L-glutamate (R00942, EC 6.3.2.17). Catalysed by dihydrofolate synthase / folylpolyglutamate synthase: GXP71_04205.
- Folate => Tetrahydrofolate. Tetrahydrofolate + 2 NADP+ <=> Folate + 2 NADPH + 2 H+ (R00940, EC 1.5.1.3). Catalysed by dihydrofolate reductase: GXP71_04525.
- Dihydrofolate <=> Folate. Dihydrofolate + NADP+ <=> Folate + NADPH + H+ (R02236, EC 1.5.1.3). Catalysed by dihydrofolate reductase: GXP71_04525.
- 4-Amino-5-hydroxymethyl-2-methylpyrimidine => 4-Amino-2-methyl-5-(phosphooxymethyl)pyrimidine. ATP + 4-Amino-5-hydroxymethyl-2-methylpyrimidine <=> ADP + 4-Amino-2-methyl-5-(phosphooxymethyl)pyrimidine (R03471, EC 2.7.1.49). Catalysed by hydroxymethylpyrimidine/phosphomethylpyrimidine kinase: thiD.
- 5-(2-Hydroxyethyl)-4-methylthiazole => 4-Methyl-5-(2-phosphooxyethyl)thiazole. ATP + 5-(2-Hydroxyethyl)-4-methylthiazole <=> ADP + 4-Methyl-5-(2-phosphooxyethyl)thiazole (R04448, EC 2.7.1.50). Catalysed by hydroxyethylthiazole kinase: thiM (GXP71_05065).
- Enzyme N6-(dihydrolipoyl)lysine <=> Enzyme N6-(lipoyl)lysine. Enzyme N6-(dihydrolipoyl)lysine + NAD+ <=> Enzyme N6-(lipoyl)lysine + NADH + H+ (R07618, EC 1.8.1.4). Catalysed by dihydrolipoyl dehydrogenase: lpdA (GXP71_07920).
- L-Methionine => S-Adenosyl-L-methionine. Orthophosphate + Diphosphate + S-Adenosyl-L-methionine <=> ATP + L-Methionine + H2O (R00177, EC 2.5.1.6). Catalysed by S-adenosylmethionine synthetase: GXP71_06750.
- Nicotinamide => Nicotinate. Nicotinamide + H2O <=> Nicotinate + Ammonia (R01268, EC 3.5.1.19). Catalysed by nicotinamidase/pyrazinamidase: GXP71_00610, GXP71_12630.
- Nicotinate => Nicotinate D-ribonucleotide. Nicotinate D-ribonucleotide + Diphosphate + ADP + Orthophosphate <=> Nicotinate + 5-Phospho-alpha-D-ribose 1-diphosphate + ATP + H2O + H+ (R01724, EC 6.3.4.21). Catalysed by nicotinate phosphoribosyltransferase: GXP71_03575, GXP71_12635.
- L-Cysteine => [Enzyme]-S-sulfanylcysteine. [Enzyme]-cysteine + L-Cysteine <=> [Enzyme]-S-sulfanylcysteine + L-Alanine (R07460, EC 2.8.1.7). Catalysed by cysteine desulfurase: GXP71_02120, GXP71_07825.
- Octanoic acid => [Lipoyl-carrier protein E2]-N6-octanoyl-L-lysine. ATP + Octanoic acid + Lipoyl-carrier protein E2 <=> [Lipoyl-carrier protein E2]-N6-octanoyl-L-lysine + AMP + Diphosphate (R12429, EC 6.3.1.20). Catalysed by lipoate---protein ligase: GXP71_02455.
- 7,8-Dihydrobiopterin => Tetrahydrobiopterin. Tetrahydrobiopterin + NADP+ <=> 7,8-Dihydrobiopterin + NADPH + H+ (R11765, EC 1.5.1.3). Catalysed by dihydrofolate reductase: GXP71_04525.
- THF-polyglutamate <=> THF-polyglutamate. ATP + THF-polyglutamate(n) + L-Glutamate <=> ADP + Orthophosphate + THF-polyglutamate(n+1) (R04241, EC 6.3.2.17). Catalysed by dihydrofolate synthase / folylpolyglutamate synthase: GXP71_04205.

Modules complete in this genome
- Adenine ribonucleotide biosynthesis, IMP => ADP,ATP (M00049)
- Pyrimidine ribonucleotide biosynthesis, UMP => UDP/UTP,CDP/CTP (M00052)
- Coenzyme A biosynthesis, pantothenate => CoA (M00120)
- Lipoic acid biosynthesis, plants and bacteria, octanoyl-ACP => dihydrolipoyl-E2/H (M00881)
- Pyridoxal phosphate biosynthesis, R5P + glyceraldehyde-3P + glutamine => pyridoxal-P (M00916)
